Pathway: 2-Oxocarboxylic acid metabolism - Oenanthe melanoleuca (Eastern black-eared wheatear)
KEGG pathway oma01210
Organism: Oenanthe melanoleuca (Eastern black-eared wheatear) (Eukaryotes > Animals > Birds > Passeriformes)
Genes are placed on KEGG's reference pathway by orthology. The organism may not use every step.
Class: Pathway map

2-Oxocarboxylic acids, also called 2-oxo acids and alpha-keto acids, are the most elementary set of metabolites that includes pyruvate (2-oxopropanoate), 2-oxobutanoate, oxaloacetate (2-oxosuccinate) and 2-oxoglutarate. This diagram illustrates the architecture of chain extension and modification reaction modules for 2-oxocarboxylic acids. The chain extension module RM001 is a tricarboxylic pathway where acetyl-CoA derived carbon is used to extend the chain length by one. The chain modification modules RM002 (including RM032) and RM033, together with a reductive amination step (RC00006 or RC00036), generate basic and branched-chain amino acids, respectively. The modification module RM030 is used in the biosynthesis of glucosinolates, a class of plant secondary metabolites, for conversion to oxime followed by addition of thio-glucose moiety. Furthermore, the chain extension from 2-oxoadipate to 2-oxosuberate is followed by coenzyme B biosynthesis in methonogenic archaea.

Citrate cycle, first carbon oxidation, oxaloacetate => 2-oxoglutarate (module M00010, complete in this genome):
Step 1: Oxaloacetate + Acetyl-CoA => Citrate. Citrate + CoA <=> Acetyl-CoA + H2O + Oxaloacetate (R00351, EC 2.3.3.1). Catalysed by citrate synthase: CS (130265699).
Step 2: Citrate => Isocitrate. Citrate <=> cis-Aconitate + H2O (R01325, EC 4.2.1.3). Catalysed by aconitate hydratase: ACO2 (130265075), ACO1 (130265552). Then: Isocitrate <=> cis-Aconitate + H2O (R01900, EC 4.2.1.3). Catalysed by aconitate hydratase: ACO2, ACO1. Alternatively: Citrate <=> Isocitrate (R01324, EC 4.2.1.3). Catalysed by aconitate hydratase: ACO2, ACO1.
Step 3: Isocitrate => 2-Oxoglutarate. Isocitrate + NADP+ <=> Oxalosuccinate + NADPH + H+ (R01899, EC 1.1.1.42). Catalysed by isocitrate dehydrogenase: IDH1 (130255584), IDH2 (130257327). Then: Oxalosuccinate <=> 2-Oxoglutarate + CO2 (R00268, EC 1.1.1.42). Catalysed by isocitrate dehydrogenase: IDH1, IDH2. Alternatively: Isocitrate + NADP+ <=> 2-Oxoglutarate + CO2 + NADPH + H+ (R00267, EC 1.1.1.42). Catalysed by isocitrate dehydrogenase: IDH1, IDH2. Alternatively: Isocitrate + NAD+ <=> 2-Oxoglutarate + CO2 + NADH + H+ (R00709, EC 1.1.1.41). Catalysed by isocitrate dehydrogenase (NAD+): IDH3B (130252106), IDH3A (130257283).

Further reactions:
* 3-Methyl-2-oxobutanoic acid <=> L-Valine. L-Valine + 2-Oxoglutarate <=> 3-Methyl-2-oxobutanoic acid + L-Glutamate (R01214, EC 2.6.1.42). Catalysed by branched-chain amino acid aminotransferase: BCAT1 (130248693).
* (S)-3-Methyl-2-oxopentanoic acid <=> L-Isoleucine. L-Isoleucine + 2-Oxoglutarate <=> (S)-3-Methyl-2-oxopentanoic acid + L-Glutamate (R02199, EC 2.6.1.42). Catalysed by branched-chain amino acid aminotransferase: BCAT1.
* N-Acetylornithine => L-Ornithine. N-Acetylornithine + H2O <=> Acetate + L-Ornithine (R00669, EC 3.5.1.14). Catalysed by aminoacylase: ACY1 (130258277).
* 2-Oxoglutarate <=> L-Glutamate. L-Alanine + 2-Oxoglutarate <=> Pyruvate + L-Glutamate (R00258, EC 2.6.1.2). Catalysed by alanine transaminase: GPT2 (130257729), GPT (130266288), 130266297.
* Links 2-Oxoglutarate + L-Phenylalanine and L-Glutamate + Phenylpyruvate. L-Phenylalanine + 2-Oxoglutarate <=> Phenylpyruvate + L-Glutamate (R00694, EC 2.6.1.1). Catalysed by aspartate aminotransferase, cytoplasmic: GOT1 (130254955); aspartate aminotransferase, mitochondrial: GOT2 (130257631).
* Links 2-Oxoglutarate + L-Tyrosine and L-Glutamate + 3-(4-Hydroxyphenyl)pyruvate. L-Tyrosine + 2-Oxoglutarate <=> 3-(4-Hydroxyphenyl)pyruvate + L-Glutamate (R00734, EC 2.6.1.1). Catalysed by aspartate aminotransferase, cytoplasmic: GOT1; aspartate aminotransferase, mitochondrial: GOT2.
* 2-Oxoglutarate => Succinyl-CoA. 2-Oxoglutarate + CoA + NAD+ <=> Succinyl-CoA + CO2 + NADH + H+ (R08549, EC 1.2.1.105). Catalysed by 2-oxoglutarate dehydrogenase E1 component: OGDHL (130255048), OGDH (130261955); dihydrolipoyl dehydrogenase: DLD (130263377); 2-oxoglutarate dehydrogenase E2 component (dihydrolipoamide succinyltransferase): DLST (130254164).
* 2-Oxoadipate => Glutaryl-CoA. 2-Oxoadipate + CoA + NAD+ <=> Glutaryl-CoA + CO2 + NADH + H+ (R01933, EC 1.2.1.-). Catalysed by dihydrolipoyl dehydrogenase: DLD; 2-oxoglutarate dehydrogenase E2 component (dihydrolipoamide succinyltransferase): DLST; 2-oxoadipate dehydrogenase E1 component: DHTKD1 (130264338).
* 2-Oxoadipate <=> L-2-Aminoadipate. L-2-Aminoadipate + 2-Oxoglutarate <=> 2-Oxoadipate + L-Glutamate (R01939, EC 2.6.1.39). Catalysed by kynurenine/2-aminoadipate aminotransferase: AADAT (130252177).
* Pyruvate => Acetyl-CoA. Pyruvate + CoA + NAD+ <=> Acetyl-CoA + CO2 + NADH + H+ (R00209, EC 1.2.1.104). Catalysed by pyruvate dehydrogenase E1 component subunit alpha: PDHA1 (130258084); pyruvate dehydrogenase E1 component subunit beta: PDHB (130258434); dihydrolipoyl dehydrogenase: DLD; pyruvate dehydrogenase E2 component (dihydrolipoyllysine-residue acetyltransferase): DLAT (130262485).
* 3-Methyl-2-oxobutanoic acid => 2-Methylpropanoyl-CoA. 3-Methyl-2-oxobutanoic acid + CoA + NAD+ <=> 2-Methylpropanoyl-CoA + CO2 + NADH + H+ (R01210, EC 1.2.1.25). Catalysed by 2-oxoisovalerate dehydrogenase E1 component subunit beta: BCKDHB (130251256); dihydrolipoyl dehydrogenase: DLD; 2-oxoisovalerate dehydrogenase E2 component (dihydrolipoyl transacylase): DBT (130256279).
* 2-Oxobutanoate <=> (S)-2-Aminobutanoate. (S)-2-Aminobutanoate + 2-Oxoglutarate <=> 2-Oxobutanoate + L-Glutamate (R10991, EC 2.6.1.42). Catalysed by branched-chain amino acid aminotransferase: BCAT1.
* 2-Oxobutanoate <=> (S)-2-Aminobutanoate. L-Alanine + 2-Oxobutanoate <=> Pyruvate + (S)-2-Aminobutanoate (R10992, EC 2.6.1.44). Catalysed by alanine-glyoxylate transaminase / (R)-3-amino-2-methylpropionate-pyruvate transaminase: AGXT2 (130264800).
* (S)-3-Methyl-2-oxopentanoic acid => (S)-2-Methylbutanoyl-CoA. (S)-3-Methyl-2-oxopentanoic acid + CoA + NAD+ <=> (S)-2-Methylbutanoyl-CoA + CO2 + NADH + H+ (R03171, EC 1.2.1.25). Catalysed by 2-oxoisovalerate dehydrogenase E1 component subunit beta: BCKDHB; dihydrolipoyl dehydrogenase: DLD; 2-oxoisovalerate dehydrogenase E2 component (dihydrolipoyl transacylase): DBT.
* Oxaloacetate <=> L-Aspartate. L-Aspartate + 2-Oxoglutarate <=> Oxaloacetate + L-Glutamate (R00355, EC 2.6.1.1). Catalysed by aspartate aminotransferase, cytoplasmic: GOT1; aspartate aminotransferase, mitochondrial: GOT2.
* 4-Methyl-2-oxopentanoate <=> L-Leucine. L-Leucine + 2-Oxoglutarate <=> 4-Methyl-2-oxopentanoate + L-Glutamate (R01090, EC 2.6.1.42). Catalysed by branched-chain amino acid aminotransferase: BCAT1.
* 4-Methyl-2-oxopentanoate => 3-Methylbutanoyl-CoA. 4-Methyl-2-oxopentanoate + CoA + NAD+ <=> 3-Methylbutanoyl-CoA + CO2 + NADH + H+ (R01651, EC 1.2.1.25). Catalysed by 2-oxoisovalerate dehydrogenase E1 component subunit beta: BCKDHB; dihydrolipoyl dehydrogenase: DLD; 2-oxoisovalerate dehydrogenase E2 component (dihydrolipoyl transacylase): DBT.
* L-Alanine <=> Pyruvate. L-Alanine + Glyoxylate <=> Pyruvate + Glycine (R00369, EC 2.6.1.44). Catalysed by alanine-glyoxylate transaminase / (R)-3-amino-2-methylpropionate-pyruvate transaminase: AGXT2; alanine-glyoxylate transaminase / serine-glyoxylate transaminase / serine-pyruvate transaminase: AGXT (130256797).
* Links 2-Oxo-5-methylthiopentanoic acid and Homomethionine. 2-Oxo-5-methylthiopentanoic acid + L-Amino acid <=> Homomethionine + 2-Oxo acid (R08622, EC 2.6.1.-). Catalysed by branched-chain amino acid aminotransferase: BCAT1.
* Links 2-Oxo-6-methylthiohexanoic acid and Dihomomethionine. 2-Oxo-6-methylthiohexanoic acid + L-Amino acid <=> Dihomomethionine + 2-Oxo acid (R08626, EC 2.6.1.-). Catalysed by branched-chain amino acid aminotransferase: BCAT1.

Modules complete in this genome:
* Lysine degradation, lysine => saccharopine => acetoacetyl-CoA (M00032)
* Citrate cycle, first carbon oxidation, oxaloacetate => 2-oxoglutarate (M00010)
* Pyruvate oxidation, pyruvate => acetyl-CoA (M00307)

Related pathways:
* Citrate cycle (TCA cycle); Arginine biosynthesis; Alanine, aspartate and glutamate metabolism; Glycine, serine and threonine metabolism; Cysteine and methionine metabolism; Valine, leucine and isoleucine biosynthesis; Lysine degradation; Pyruvate metabolism; Propanoate metabolism
